One subsystem of GCA_001025215.1 (dienerlab/2026_strain_course), a genome-scale metabolic model of an organism or community that the file does not name: 16 reactions and 3 genes.

1. ATP:2'-deoxy-5-hydroxymethylcytidine-5'-diphosphate phosphotransferase, EC 2.7.4.6
   ATP + 2'-Deoxy-5-hydroxymethylcytidine-5'-diphosphate <-> ADP + 2'-Deoxy-5-hydroxymethylcytidine-5'-triphosphate  (cytosol)
   KEGG R00139; MetaNetX MNXR106405

2. ATP:UDP phosphotransferase, EC 2.7.4.6
   ATP + UDP <-> ADP + UTP  (cytosol)
   KEGG R00156; MetaNetX MNXR101935

3. ATP:GDP phosphotransferase, EC 2.7.4.6
   ATP + GDP <-> ADP + GTP  (cytosol)
   KEGG R00330; MetaNetX MNXR96119

4. ATP:nucleoside-diphosphate phosphotransferase, EC 2.7.4.6
   ATP + NDP <-> ADP + NTP  (cytosol)
   KEGG R00331; MetaNetX MNXR106478

5. ATP:GTP 3'-diphosphotransferase, EC 2.7.6.5
   ATP + GTP -> 2 H+ + AMP + Guanosine 5'-triphosphate,3'-diphosphate  (cytosol)
   Genes: AP012330_1_1167
   KEGG R00429; MetaNetX MNXR100457

6. Guanosine 3'-diphosphate 5'-triphosphate 5'-phosphohydrolase, EC 3.6.1.11
   H2O + Guanosine 5'-triphosphate,3'-diphosphate -> Phosphate + H+ + Guanosine 3',5'-bis(diphosphate)  (cytosol)
   Genes: AP012330_1_1391 or AP012330_1_719
   KEGG R03409; MetaNetX MNXR100099

7. guanosine-3',5'-bis(diphosphate) 3'-diphosphohydrolase, EC 3.1.7.2
   H2O + Guanosine 3',5'-bis(diphosphate) -> PPi + GDP  (cytosol)
   Genes: AP012330_1_1167
   KEGG R00336; MetaNetX MNXR103109

8. ATP:CDP phosphotransferase, EC 2.7.4.6
   ATP + CDP <-> ADP + CTP  (cytosol)
   KEGG R00570; MetaNetX MNXR101936

9. ATP:IDP phosphotransferase, EC 2.7.4.6
   ATP + IDP <-> ADP + ITP  (cytosol)
   KEGG R00722; MetaNetX MNXR101941

10. ATP:dADP phosphotransferase, EC 2.7.4.6
   ATP + dADP <-> ADP + dATP  (cytosol)
   KEGG R01137; MetaNetX MNXR101940

11. ATP:dGDP phosphotransferase, EC 2.7.4.6
   ATP + dGDP <-> ADP + dGTP  (cytosol)
   KEGG R01857; MetaNetX MNXR96118

12. ATP:dTDP phosphotransferase, EC 2.7.4.6
   ATP + dTDP <-> ADP + TTP  (cytosol)
   KEGG R02093; MetaNetX MNXR101937

13. ATP:dCDP phosphotransferase, EC 2.7.4.6
   ATP + dCDP <-> ADP + dCTP  (cytosol)
   KEGG R02326; MetaNetX MNXR101939

14. ATP:dUDP phosphotransferase, EC 2.7.4.6
   ATP + dUDP <-> ADP + dUTP  (cytosol)
   KEGG R02331; MetaNetX MNXR101938

15. ATP:dIDP phosphotransferase, EC 2.7.4.6
   ATP + dIDP <-> ADP + dITP  (cytosol)
   KEGG R03530; MetaNetX MNXR101934

16. GDP diphosphokinase, EC 2.7.6.5
   ATP + GDP -> 2 H+ + AMP + Guanosine 3',5'-bis(diphosphate)  (cytosol)
   Genes: AP012330_1_1167
   MetaNetX MNXR100088

Subsystem: ppGpp biosynthesis